model (rangel10/tesis-repo): Fructose and Mannose Metabolism
Organism: Saccharomyces cerevisiae S288C
6 reactions and 6 genes.

reaction | equation | compartment | EC | gene rule | PMID
MAN1PT: Mannose 1 phosphate guanylyltransferase | GTP + H+ + D-Mannose 1-phosphate -> GDP-D-mannose + Diphosphate | cytosol | 2.7.7.13 | PSA1 [YDL055C] | -
FRUK: Fructose-1-phosphate kinase | ATP + D-Fructose 1-phosphate -> ADP + D-Fructose 1,6-bisphosphate + H+ | cytosol | 2.7.1.56 | - | -
PMANM: Phosphomannomutase | D-Mannose 1-phosphate <-> D-Mannose 6-phosphate | cytosol | 5.4.2.8 | SEC53 [YFL045C] | -
MAN6PI: Mannose-6-phosphate isomerase | D-Mannose 6-phosphate <-> D-Fructose 6-phosphate | cytosol | 5.3.1.8 | PMI40 [YER003C] | -
PFK26: 6 phosphofructo 2 kinase | ATP + D-Fructose 6-phosphate -> ADP + D Fructose 2 6 bisphosphate + H+ | cytosol | 2.7.1.105 | PFK26 [YIL107C] or PFK27 [YOL136C] | -
FBP26: Fructose 2 6 bisphosphate 2 phosphatase | D Fructose 2 6 bisphosphate + H2O -> D-Fructose 6-phosphate + Phosphate | cytosol | 3.1.3.46 | FBP26 [YJL155C] | -

Genes: FBP26, PSA1, PMI40, PFK26, PFK27, SEC53